A KEGG organism pathway
Organism: Bacillus subtilis subsp. subtilis BSP1 (Prokaryotes > Bacteria > Bacilli > Bacillus)
Derived from the reference map by orthology, which does not show that the pathway is active here.

Genes:
A7A1_1173: Undecaprenyl-phosphate N-acetylglucosaminyl 1-phosphat transferase [K02851; EC 2.7.8.33, 2.7.8.35]
A7A1_0113: Serine acetyltransferase [K00640; EC 2.3.1.30]

This pathway is Exopolysaccharide biosynthesis - Bacillus subtilis subsp. subtilis BSP1.
KEGG pathway bsl00543
Class: Metabolism > Glycan biosynthesis and metabolism

Extracellular polysaccharides or exopolysaccharides (EPS) are diverse macromolecules synthesized by microorganisms and secreted into the surrounding environment. Major parts of biofilms for bacterial communities are formed by exopolysaccharides, such as colonic acid, alginate, Psl polysaccharide, poly-N-acetyl-glucosamine and vibrio polysaccharide. Other examples of EPSs include amylovoran and stewartan in plant-pathogenic bacteria, as well as industrially used xanthan.
